Arginine and proline metabolism in Micromonospora aurantiaca ATCC 27029
Subsystem of KBase model GCF_000145235.1, a genome-scale metabolic model of Micromonospora aurantiaca ATCC 27029. It holds 26 reactions and 30 genes.
The model file names no subsystems; reactions are grouped by the subsystem or pathway that their identifiers have in BiGG, VMH, KEGG or MetaCyc, so a group may be only a fragment of its pathway.

reaction | equation | compartment | EC | gene rule | PMID
L-Arginine iminohydrolase | H2O + L-Arginine => NH3 + Citrulline | cytosol | 3.5.3.6 | MICAU_RS31025 | -
D-Proline:oxygen oxidoreductase (deaminating) | O2 + D-Proline => H2O2 + H+ + 1-Pyrroline-2-carboxylate | cytosol | 1.4.3.3 | MICAU_RS10030 and MICAU_RS10100 | -
N2-Acetyl-L-ornithine:2-oxoglutarate aminotransferase | 2-Oxoglutarate + N-Acetylornithine <=> L-Glutamate + 2-Acetamido-5-oxopentanoate | cytosol | 2.6.1.11 | MICAU_RS11835 | -
ATP:L-glutamate 5-phosphotransferase | ATP + L-Glutamate <=> ADP + L-Glutamyl 5-phosphate | cytosol | 2.7.2.11 | MICAU_RS27830 | -
L-glutamate-5-semialdehyde:NADP+ 5-oxidoreductase (phosphorylating) | NADPH + H+ + L-Glutamyl 5-phosphate => NADP + Phosphate + L-Glutamate5-semialdehyde | cytosol | 1.2.1.41 | MICAU_RS27835 | -
L-glutamate 5-semialdehyde dehydratase (spontaneous) | L-Glutamate5-semialdehyde => H2O + H+ + 1-Pyrroline-5-carboxylate | cytosol | - | - | -
Proline dehydrogenase | FAD + L-Proline <=> FADH2 + 1-Pyrroline-5-carboxylate | cytosol | 1.5.99.8 | MICAU_RS28260 | -
L-Proline:NADP+ 5-oxidoreductase | NADP + L-Proline <=> NADPH + 2 H+ + 1-Pyrroline-5-carboxylate | cytosol | 1.5.1.2 | MICAU_RS22570 | -
L-Proline:NAD+ 5-oxidoreductase | NAD + L-Proline <=> NADH + 2 H+ + 1-Pyrroline-5-carboxylate | cytosol | 1.5.1.2 | MICAU_RS22570 | -
L-Ornithine:2-oxo-acid aminotransferase | 2-Oxoglutarate + Ornithine <=> L-Glutamate + L-Glutamate5-semialdehyde | cytosol | 2.6.1.13 | MICAU_RS25945 | -
Acetyl-CoA:L-glutamate N-acetyltransferase | Acetyl-CoA + L-Glutamate => CoA + H+ + N-Acetyl-L-glutamate | cytosol | 2.3.1.1 | MICAU_RS04455 and MICAU_RS11825 | -
N2-Acetyl-L-ornithine:L-glutamate N-acetyltransferase | L-Glutamate + N-Acetylornithine <=> Ornithine + N-Acetyl-L-glutamate | cytosol | 2.3.1.35 | MICAU_RS11825 | -
L-ornithine ammonia-lyase (cyclizing; L-proline-forming) | Ornithine => NH3 + L-Proline | cytosol | 4.3.1.12 | MICAU_RS07515 | -
N2-Acetyl-L-ornithine amidohydrolase | H2O + N-Acetylornithine <=> Acetate + Ornithine | cytosol | 3.5.1.14, 3.5.1.16 | MICAU_RS25385 | -
Carbamoyl-phosphate:L-ornithine carbamoyltransferase | Ornithine + Carbamoylphosphate => Phosphate + H+ + Citrulline | cytosol | 2.1.3.3 | MICAU_RS11840 | -
L-ornithine carboxy-lyase (putrescine-forming) | Ornithine + H+ => CO2 + Putrescine | cytosol | 4.1.1.17 | - | -
ATP:N-acetyl-L-glutamate 5-phosphotransferase | ATP + N-Acetyl-L-glutamate <=> ADP + n-acetylglutamyl-phosphate | cytosol | 2.7.2.8 | MICAU_RS11830 | -
N-acetyl-L-glutamate-5-semialdehyde:NADP+ 5-oxidoreductase (phosphrylating) | NADPH + H+ + n-acetylglutamyl-phosphate => NADP + Phosphate + 2-Acetamido-5-oxopentanoate | cytosol | 1.2.1.38 | MICAU_RS11820 | -
L-Glutamate 5-semialdehyde:NAD+ oxidoreductase | H2O + NAD + L-Glutamate5-semialdehyde => NADH + L-Glutamate + 2 H+ | cytosol | 1.2.1.88, 1.5.1.12 | MICAU_RS05095 | -
L-Arginine amidinohydrolase | H2O + L-Arginine => Ornithine + Urea | cytosol | 3.5.3.1 | MICAU_RS25300 | -
cis-4-Hydroxy-D-proline:oxygen oxidoreductase (deaminating) | O2 + cis-4-Hydroxy-D-proline => H2O2 + H+ + 1-Pyrroline-4-hydroxy-2-carboxylate | cytosol | 1.4.3.3 | MICAU_RS10030 and MICAU_RS10100 | -
trans-4-Hydroxy-L-proline:(acceptor) oxidoreductase | FAD + trans-4-Hydroxy-L-proline <=> FADH2 + 3-Hydroxy-L-1-pyrroline-5-carboxylate | cytosol | 1.5.-.- | MICAU_RS28260 | -
Agmatine amidinohydrolase | H2O + Agmatine => Urea + Putrescine | cytosol | 3.5.3.11 | MICAU_RS04845 | -
4-Aminobutyraldehyde:NAD+ oxidoreductase | H2O + NADP + 4-Aminobutanal => NADPH + 2 H+ + GABA | cytosol | 1.2.1.3 | MICAU_RS04870 and MICAU_RS25380 and MICAU_RS11370 and MICAU_RS04010 and MICAU_RS11060 and MICAU_RS04920 and MICAU_RS10720 and MICAU_RS04005 | -
4-aminobutanal:NAD+ 1-oxidoreductase | H2O + NAD + 4-Aminobutanal => NADH + 2 H+ + GABA | cytosol | 1.2.1.-, 1.2.1.19, 1.2.1.3 | (MICAU_RS04870 and MICAU_RS25380 and MICAU_RS04010 and MICAU_RS11370 and MICAU_RS11060 and MICAU_RS04920 and MICAU_RS10720 and MICAU_RS04005) or MICAU_RS04915 | -
Urea-1-carboxylate amidohydrolase | H2O + 3 H+ + Allophanate => 2 CO2 + 2 NH3 | cytosol | 3.5.1.54 | MICAU_RS00720 and MICAU_RS00715 | -